One subsystem of SRR9220197.asm1 (Gibbons-Lab/2021_microbiome_course_data), a genome-scale metabolic model of an organism or community that the file does not name: 24 reactions.
The model file names no subsystems; reactions are grouped by the subsystem or pathway that their identifiers have in BiGG, VMH, KEGG or MetaCyc, so a group may be only a fragment of its pathway.

reaction | equation | compartment | EC | gene rule | PMID
1,4-alpha-D-glucan transport via diffusion (extracellular to periplasm) irreversible | 1,4-alpha-D-glucan [extracellular space] → 1,4-alpha-D-glucan [periplasm] | several | 2.4.1.161 | - | -
2 5 diketo D gluconate transport via diffusion  extracellular to periplasm | 2,5-diketo-D-gluconate [extracellular space] ⇌ 2,5-diketo-D-gluconate [periplasm] | several | - | - | -
3OXOADPt LPAREN ex RPAREN | 3-Oxoadipate [extracellular space] ⇌ 3-Oxoadipate [periplasm] | several | - | - | -
Protocatechuate outher membrane transport | 3,4-Dihydroxybenzoate [extracellular space] ⇌ 3,4-Dihydroxybenzoate [periplasm] | several | - | - | -
4-Hydroxybenzoate transport (extracellular) | 4-Hydroxybenzoate [extracellular space] ⇌ 4-Hydroxybenzoate [periplasm] | several | - | - | -
4 Oxopentanoate transport via diffusion | 4 Oxopentanoate [extracellular space] ⇌ 4 Oxopentanoate [periplasm] | several | - | - | -
Adenosine transport via diffusion (extracellular to periplasm) | Adenosine [extracellular space] ⇌ Adenosine [periplasm] | several | - | - | -
Benzyl alcohol transport via diffusion (extraorganism to periplasm) | Benzyl alcohol [periplasm] ⇌ Benzyl alcohol [extracellular space] | several | - | - | -
Co transport via diffusion (extracellular to periplasm) | Carbon monoxide [extracellular space] ⇌ Carbon monoxide [periplasm] | several | - | none (spontaneous) | -
Creatine transport via diffusion  extracellular to periplasm | Creatine cytosol [extracellular space] ⇌ Creatine cytosol [periplasm] | several | - | - | -
Creatinine transport via diffusion  extracellular to periplasm | Creatinine [extracellular space] ⇌ Creatinine [periplasm] | several | - | - | -
Ferric-dicitrate transport via ton system (extracellular) | Fe(III)dicitrate [extracellular space] + H+ [periplasm] → Fe(III)dicitrate [periplasm] + H+ [cytosol] | several | - | - | -
Fe-enterobactin transport via ton system (extracellular) | Fe-enterobactin [extracellular space] + H+ [periplasm] → Fe-enterobactin [periplasm] + H+ [cytosol] | several | - | - | -
Glutarate transport via diffusion  extracellular to periplasm | Glutarate [extracellular space] ⇌ Glutarate [periplasm] | several | - | - | -
Bicarbonate transport via diffusion (extracellular to periplasm) | Bicarbonate [extracellular space] ⇌ Bicarbonate [periplasm] | several | - | - | -
MaltoseMaltotriose transport via diffusion (extracellular to periplasm) irreversible | Maltose [extracellular space] → Maltose [periplasm] | several | - | - | -
Phenylethanol transport difusion | Phenylethyl alcohol [extracellular space] ⇌ Phenylethyl alcohol [periplasm] | several | - | - | -
R 3 Hydroxy acid transport diffusion C100  extracellular to periplasm | 3 hydroxydecanoic acid [periplasm] ⇌ 3 hydroxydecanoic acid [extracellular space] | several | - | - | -
R 3 Hydroxy acid transport diffusion C101  extracellular to periplasm | 3 Hydroxy 4Z decenic acid [periplasm] ⇌ 3 Hydroxy 4Z decenic acid [extracellular space] | several | - | - | -
R 3 Hydroxy acid transport diffusion C140  extracellularperiplasm | 3 Hydroxytetradecanoic acid [periplasm] ⇌ 3 Hydroxytetradecanoic acid [extracellular space] | several | - | - | -
R 3 Hydroxy acid transport diffusion C80  extracellular to periplasm | 3 hydroxyoctanoic acid [periplasm] ⇌ 3 hydroxyoctanoic acid [extracellular space] | several | - | - | -
Salmochelin S4 Fe III transport via ton system extracellular | H+ [periplasm] + Salmochelin-S4-Fe-III [extracellular space] → H+ [cytosol] + Salmochelin-S4-Fe-III [periplasm] | several | - | - | -
Trinitrotoluene transport via diffusion  extracellular to periplasm  irreversible | 2 4 6 Trinitrotoluene [extracellular space] → 2 4 6 Trinitrotoluene [periplasm] | several | - | - | -
Uridine transport via diffusion (extracellular to periplasm) | Uridine [extracellular space] ⇌ Uridine [periplasm] | several | - | - | -

Subsystem: Transport, Outer Membrane